One subsystem of 487.3172 (emmamglass/ProbioticsAndWomensHealth), a genome-scale metabolic model of Neisseria meningitidis: 6 reactions and 4 genes.
The model file names no subsystems; reactions are grouped by the subsystem or pathway that their identifiers have in BiGG, VMH, KEGG or MetaCyc, so a group may be only a fragment of its pathway.
Identifiers like dau:Daud_2046 are KEGG genes, often of other species, which seem to stand in for this genome's matching genes.

1. 5'-deoxy-5-fluorocytidine aminohydrolase, EC 3.5.4.5
   5'-Deoxy-5-fluorocytidine + H2O + H+ <-> Doxifluridine + NH3  (cytosol)
   Genes: dau:Daud_2046

2. 6-Methylthiopurine 5'-Monophosphate Ribonucleotide:Diphosphate Phospho-D-Ribosyltransferase, EC 2.4.2.8
   6-Methylmercaptopurine + PRPP <-> 6-Methylthioinosine-5'-monophosphate + PPi + H+  (cytosol)
   Genes: nmp:NMBB_2352

3. 6-Thioinosine 5'-Monophosphate:Diphosphate Phospho-D-Ribosyltransferase, EC 2.4.2.8
   Mercaptopurine + PRPP <-> 6-Thioinosine 5'-monophosphate + PPi + H+  (cytosol)
   Genes: nmp:NMBB_2352

4. 6-thioinosine 5'-monophosphate:NAD+ oxidoreductase, EC 1.1.1.205
   6-Thioinosine 5'-monophosphate + H2O + NAD <-> 6-Thioxanthine 5'-monophosphate + NADH + H+  (cytosol)
   Genes: nmm:NMBM01240149_0965

5. 6-Thioxanthine 5'-Monophosphate:L-Glutamine Amido-Ligase (Amp-Forming), EC 6.3.5.2
   H2O + ATP + L-Glutamine + 6-Thioxanthine 5'-monophosphate <-> 6-Thioguanosine monophosphate + PPi + AMP + L-Glutamate + 3 H+  (cytosol)
   Genes: nmn:NMCC_0299

6. 6-Thioguanosine Monophosphate:Diphosphate Phospho-D-Ribosyltransferase, EC 2.4.2.8
   Thioguanine + PRPP <-> PPi + H+ + 6-Thioguanosine monophosphate  (cytosol)
   Genes: nmp:NMBB_2352

Genes: nmm:NMBM01240149_0965, dau:Daud_2046, nmn:NMCC_0299, nmp:NMBB_2352

Subsystem: Drug metabolism - other enzymes